A KEGG organism pathway
Organism: Xanthomonas sp. CPBF 426 (Prokaryotes > Bacteria > other Gammaproteobacteria > Xanthomonas)
The steps and any description are KEGG's general ones. This genome's genes are matched to them by orthology.
Only part of this genome's gene assignments is listed here.

Genes:
- mmuM (XSP_001430): homocysteine S-methyltransferase [K00547; EC 2.1.1.10]

Name of this pathway: Folate transport and metabolism - Xanthomonas sp. CPBF 426
KEGG pathway xaz04981
Class: Organismal Systems > Digestive system
